One subsystem of Path2Models BMID000000142413, a genome-scale metabolic model of Corynebacterium pseudotuberculosis CIP 52.97: 18 reactions and 11 genes.
The model assigns no subsystems; reactions are grouped by the KEGG pathway of their KEGG reaction, so a group may be only a fragment of its pathway. Arrows are two-way because the pipeline did not curate directions.

1. L-Glutamate:ammonia ligase (ADP-forming), EC 6.3.1.2
   H(+) + L-glutamine zwitterion + ADP + phosphate <-> NH4(+) + ATP + L-glutamate  (intracellular)
   Genes: CpCIP5297_1472 or CpCIP5297_1493

2. L-Glutamate:NADP+ oxidoreductase (deaminating), EC 1.4.1.13, 1.4.1.2, 1.4.1.3, 1.4.1.4
   H2O + NADP(+) + L-glutamate <-> H(+) + NH4(+) + 2-oxoglutarate + NADPH  (intracellular)
   Genes: CpCIP5297_1364

3. L-glutamate:NAD+ oxidoreductase (deaminating), EC 1.4.1.2, 1.4.1.3, 1.4.1.4
   H2O + NAD(+) + L-glutamate <-> H(+) + NADH(2-) + NH4(+) + 2-oxoglutarate  (intracellular)
   Genes: CpCIP5297_1364

4. L-glutamate:NAD+ oxidoreductase (transaminating), EC 1.4.1.14
   H(+) + NADH(2-) + 2-oxoglutarate + L-glutamine zwitterion <-> NAD(+) + 2 L-glutamate  (intracellular)
   Genes: CpCIP5297_1364 or CpCIP5297_1454

5. L-Glutamate:NADP+ oxidoreductase (transaminating), EC 1.4.1.13
   H(+) + 2-oxoglutarate + L-glutamine zwitterion + NADPH <-> NADP(+) + 2 L-glutamate  (intracellular)
   Genes: CpCIP5297_1364 or CpCIP5297_1454

6. nitrous-oxide:NADP+ oxidoreductase, EC 1.7.1.14, 1.7.2.5
   H2O + NADP(+) + dinitrogen oxide <-> H(+) + 2 nitric oxide + NADPH  (intracellular)
   Genes: CpCIP5297_0136

7. nitric-oxide:ferricytochrome-c oxidoreductase, EC 1.7.2.1
   H2O + nitric oxide + ferricytochrome c <-> H(+) + nitrite + ferrocytochrome c  (intracellular)
   Genes: CpCIP5297_0569

8. ammonia:ferricytochrome-c oxidoreductase, EC 1.7.2.2
   6 H(+) + nitrite + 6 ferrocytochrome c <-> NH4(+) + 2 H2O + 6 ferricytochrome c  (intracellular)
   Genes: CpCIP5297_1868 or CpCIP5297_1869

9. nitrous-oxide:ferricytochrome-c oxidoreductase, EC 1.7.2.5
   H2O + 2 ferricytochrome c + dinitrogen oxide <-> 2 H(+) + 2 nitric oxide + 2 ferrocytochrome c  (intracellular)
   Genes: CpCIP5297_0136

10. nitric-oxide:oxidized azurin oxidoreductase, EC 1.7.2.1
   H2O + nitric oxide + an oxidized azurin <-> H(+) + nitrite + a reduced azurin  (intracellular)
   Genes: CpCIP5297_0569

11. ethylnitronate:oxygen 2-oxidoreductase (nitrite-forming), EC 1.13.12.16
   H(+) + nitrite + H2O + flavin mononucleotide + acetaldehyde <-> FMNH2 + nitroethane + dioxygen  (intracellular)
   Genes: CpCIP5297_0715

12. NIRBD-RXN.c, EC 1.6.6.-, 1.7.1.4
   5 H(+) + 3 NADH(2-) + nitrite <-> NH4(+) + 2 H2O + 3 NAD(+)  (intracellular)
   Genes: CpCIP5297_1868 or CpCIP5297_1869

13. nitrous-oxide:NAD+ oxidoreductase, EC 1.7.1.14, 1.7.2.5, 1.7.99.7
   H2O + dinitrogen oxide + NAD(+) <-> H(+) + NADH(2-) + 2 nitric oxide  (intracellular)
   Genes: CpCIP5297_0136

14. R09808, EC 1.7.1.14
   dinitrogen oxide + dinitrogen <-> hydrogen azide + nitric oxide  (intracellular)
   Genes: CpCIP5297_0136

15. R09809, EC 1.7.1.14
   H2O + dinitrogen oxide <-> NH4(+) + nitric oxide  (intracellular)
   Genes: CpCIP5297_0136

16. Nitrite reductase (NAD(P)H), EC 1.7.1.4
   5 H(+) + nitrite + 3 NADPH <-> NH4(+) + 2 H2O + 3 NADP(+)  (intracellular)
   Genes: CpCIP5297_1868 or CpCIP5297_1869

17. Ammonia:ferredoxin oxidoreductase, EC 1.7.7.1
   7 H(+) + nitrite + 6 reduced ferredoxin <-> NH4(+) + 6 oxidized ferredoxin + 2 H2O  (intracellular)
   Genes: CpCIP5297_1868 or CpCIP5297_1869

18. carbonate hydro-lyase (carbon-dioxide-forming), EC 1.6.5.4, 4.2.1.1
   H(+) + bicarbonate <-> CO(2) + H2O  (intracellular)
   Genes: CpCIP5297_0593 or CpCIP5297_1786

Genes: CpCIP5297_1364, CpCIP5297_1472, CpCIP5297_1493, CpCIP5297_0715, CpCIP5297_1868, CpCIP5297_1869, CpCIP5297_0569, CpCIP5297_0593, CpCIP5297_1786, CpCIP5297_0136, CpCIP5297_1454

Subsystem: Nitrogen metabolism